CoA synthesis in Proteus mirabilis ATCC 29906
Subsystem of AGORA2 Proteus mirabilis ATCC 29906, a genome-scale metabolic model of Proteus mirabilis ATCC 29906, version 2.01. It holds 13 reactions and 12 genes.
Reactions are grouped by the subsystem they have in other AGORA2 strains.

- ATP + pantetheine ⇌ ADP + H+ + Pantetheine 4-phosphate in the cytoplasm. ATP:Pantothenate 4-Phosphotransferase (EC 2.7.1.33), encoded by 525369.4.3452_7.peg. MetaNetX MNXR5843.
- ATP + H+ + Pantetheine 4-phosphate → Dephospho-CoA + Diphosphate in the cytoplasm. Phosphopantetheine Adenylyltransferase (Ec 2.7.7.3), encoded by 525369.4.3043_15.peg. MetaNetX MNXR4514.
- ATP + Dephospho-CoA → ADP + CoA + H+ in the cytoplasm. Dephospho Coenzyme A Kinase (EC 2.7.1.24), encoded by 525369.4.956_12.peg. Rhea 18248; KEGG R00130; MetaNetX MNXR97762.
- 2-Dehydropantoate ⇌ 3-methyl-2-oxobutanoate + formaldehyde in the cytoplasm. 2 dehydropantoate formaldehyde lyase 3 methyl 2 oxobutanoate forming, encoded by g.2021.peg.2817. MetaNetX MNXR7147.
- 3-methyl-2-oxobutanoate + H2O + 5,10-Methylenetetrahydrofolate → 2-Dehydropantoate + 5,6,7,8-Tetrahydrofolate in the cytoplasm. 3-methyl-2-oxobutanoate hydroxymethyltransferase (EC 2.1.2.11), encoded by 525369.4.1817.peg. MetaNetX MNXR3626.
- 2-Dehydropantoate + H+ + NADPH → NADP+ + (R)-Pantoate in the cytoplasm. 2-dehydropantoate 2-reductase (EC 1.1.1.169), encoded by 525369.4.1909.peg.
- beta-alanine + ATP + (R)-Pantoate → AMP + H+ + (R)-Pantothenate + Diphosphate in the cytoplasm. pantothenate synthase (EC 6.3.2.1), encoded by 525369.4.1818.peg. MetaNetX MNXR4088.
- ATP + (R)-Pantothenate → D-4-Phosphopantothenate + ADP + H+ in the cytoplasm. Pantothenate Kinase (EC 2.7.1.33), encoded by 525369.4.3452_7.peg. Rhea 16376; KEGG R03018; MetaNetX MNXR103050.
- D-4-Phosphopantothenate + ATP + L-cysteine → N-((R)-4-Phosphopantothenoyl)-L-cysteine + AMP + H+ + Diphosphate in the cytoplasm. Phosphopantothenate-Cysteine Ligase (EC 6.3.2.-, 6.3.2.5), encoded by 525369.4.peg.3055. Rhea 25159; KEGG R04230; MetaNetX MNXR103120.
- N-((R)-4-Phosphopantothenoyl)-L-cysteine + H+ → CO2 + Pantetheine 4-phosphate in the cytoplasm. Phosphopantothenoylcysteine Decarboxylase (EC 4.1.1.36), encoded by 525369.4.3055.peg. Rhea 16796; KEGG R03269; MetaNetX MNXR103098.
- D-4-Phosphopantothenate + CTP + L-cysteine → N-((R)-4-Phosphopantothenoyl)-L-cysteine + CMP + H+ + Diphosphate in the cytoplasm. (R)-4-Phosphopantothenate:L-Cysteine Ligase Ec:6.3.2.5, encoded by 525369.4.3055.peg. MetaNetX MNXR4400.
- apoprotein + CoA → acyl carrier protein + H+ + adenosine 3,5-bismonophosphate(4-) in the cytoplasm. acyl-carrier protein synthase (EC 2.7.8.7), encoded by g.2021.peg.2699 or g.2021.peg.3451. MetaNetX MNXR81542.
- acyl carrier protein + H2O → apoprotein + H+ + Pantetheine 4-phosphate in the cytoplasm. [acyl-carrier-protein] phosphodiesterase (EC 3.1.4.14), encoded by g.2021.peg.1293. MetaNetX MNXR81549.

Genes: g.2021.peg.2817, g.2021.peg.2699, g.2021.peg.3451, g.2021.peg.1293, 525369.4.956_12.peg, 525369.4.1909.peg, 525369.4.1817.peg, 525369.4.1818.peg, 525369.4.3452_7.peg, 525369.4.3055.peg, 525369.4.peg.3055, 525369.4.3043_15.peg